NAD metabolism in Acinetobacter baumannii OIFC143
Subsystem of AGORA2 Acinetobacter baumannii OIFC143, a genome-scale metabolic model of Acinetobacter baumannii OIFC143, version 2.01. It holds 19 reactions and 19 genes.

reaction | equation | compartment | EC | gene rule | PMID
ASPO1: L-aspartate oxidase | L-aspartate + Water + O2 -> Hydrogen peroxide + Ammonium + Oxaloacetate | cytosol | 1.4.3.16 | ACIN5143_RS18170 | -
ASPO5: L-aspartate oxidase | L-aspartate + Fumarate -> proton + Iminoaspartate + Succinate | cytosol | 1.4.3.16 | - | -
QULNS: quinolinate synthase | Dihydroxyacetone phosphate + Iminoaspartate -> 2 Water + hydrogenphosphate + quinolinate(2-) | cytosol | 4.1.99.- | 903893.3.97.peg | -
NNDPR: Nicotinate-Nucleotide Diphosphorylase (Carboxylating) | 2 proton + 5-Phospho-alpha-D-ribose 1-diphosphate + quinolinate(2-) -> Carbon dioxide + Nicotinate D-ribonucleotide + Diphosphate | cytosol | 2.4.2.19 | 903893.3.3510.peg | -
NNATr: Nicotinate-Nucleotide Adenylyltransferase | ATP + proton + Nicotinate D-ribonucleotide -> Deamino-NAD+ + Diphosphate | cytosol | 2.7.7.1, 2.7.7.18 | 903893.3.2614_6.peg | -
NADS1: NAD synthase (nh3) | ATP + Deamino-NAD+ + Ammonium -> AMP + proton + Nicotinamide adenine dinucleotide + Diphosphate | cytosol | 6.3.1.5, 6.3.5.1 | 903893.3.236.peg | -
NADS2: NAD Synthase (Glutamine-Hydrolysing) | ATP + Deamino-NAD+ + L-glutamine + Water -> AMP + L-glutamate + proton + Nicotinamide adenine dinucleotide + Diphosphate | cytosol | 6.3.5.1 | ACIN5143_RS06685 | -
NNDMBRT: Nicotinate-nucleotide dimethylbenzimidazole phosphoribosyltransferase | 5,6-Dimethylbenzimidazole + Nicotinate D-ribonucleotide -> N1-(5-Phospho-alpha-D-ribosyl)-5,6-dimethylbenzimidazole + proton + Nicotinate | cytosol | 2.4.2.21 | ACIN5143_RS11490 | -
NAPRT: NAPRTase | proton + Nicotinate + 5-Phospho-alpha-D-ribose 1-diphosphate -> Nicotinate D-ribonucleotide + Diphosphate | cytosol | 2.4.2.11 | ACIN5143_RS14240 | -
NT5C: Nicotinate D-Ribonucleotide Phosphohydrolase | Water + Nicotinate D-ribonucleotide -> Nicotinate D-ribonucleoside + hydrogenphosphate | cytosol | 3.1.3.-, 3.1.3.5 | ACIN5143_RS12015 | -
NP1_r: nucleotide phosphatase | proton + Nicotinate + alpha-D-Ribose 1-phosphate <-> Nicotinate D-ribonucleoside + hydrogenphosphate | cytosol | 2.4.2.1 | ACIN5143_RS13850 | -
ASPO6: L-aspartate oxidase | L-aspartate + O2 -> Hydrogen peroxide + proton + Iminoaspartate | cytosol | 1.4.3.16 | 903893.3.2634.peg | -
NADK: NAD Kinase | ATP + Nicotinamide adenine dinucleotide -> ADP + proton + Nicotinamide adenine dinucleotide phosphate | cytosol | 2.7.1.23 | ACIN5143_RS19830 | -
NADK2: NAD kinase (dTTP) | dTTP + Nicotinamide adenine dinucleotide -> dTDP + proton + Nicotinamide adenine dinucleotide phosphate | cytosol | 2.7.1.23 | ACIN5143_RS19830 | -
PNP: Purine-Nucleoside Phosphorylase | hydrogenphosphate + N-Ribosylnicotinamide <-> proton + Nicotinamide + alpha-D-Ribose 1-phosphate | cytosol | 2.4.2.-, 2.4.2.1 | ACIN5143_RS13850 | -
NMNS: Nicotinamide Ribotide (NMN) Synthetase | proton + Nicotinamide + 5-Phospho-alpha-D-ribose 1-diphosphate -> NMN + Diphosphate | cytosol | 2.4.2.12 | ACIN5143_RS12395 | -
NMNAT: nicotinamide-nucleotide adenylyltransferase | ATP + proton + NMN -> Nicotinamide adenine dinucleotide + Diphosphate | cytosol | 2.7.7.1, 2.7.7.18 | ACIN5143_RS18075 | -
NNAM: nicotinamidase | Water + Nicotinamide -> Nicotinate + Ammonium | cytosol | 3.5.1.19 | ACIN5143_RS13835 | -
THD1: NAD(P) transhydrogenase (B-specific) | Nicotinamide adenine dinucleotide + Nicotinamide adenine dinucleotide phosphate - reduced <-> Nicotinamide adenine dinucleotide - reduced + Nicotinamide adenine dinucleotide phosphate | cytosol | 1.6.1.1 | ACIN5143_RS19255 or (ACIN5143_RS05505 or ACIN5143_RS05500) or ACIN5143_RS05510 | -